1796620.0 (lanl/friendlyNets): Purine metabolism
Organism: Acutalibacter muris
55 reactions and 35 genes.
The model file names no subsystems; reactions are grouped by the subsystem or pathway that their identifiers have in BiGG, VMH, KEGG or MetaCyc, so a group may be only a fragment of its pathway.

- XTP + H2O → XMP + PPi + 2 H+ in the cytosol. XTP pyrophosphohydrolase (EC 3.6.1.-, 3.6.1.19, 3.6.1.66), encoded by WP_066539174.1.
- H2O + ATP + L-Glutamine + XMP → PPi + AMP + L-Glutamate + 3 H+ + GMP in the cytosol. Xanthosine-5'-phosphate:L-glutamine amido-ligase (AMP-forming) (EC 6.3.5.2), encoded by WP_066534085.1 or WP_066539975.1 or WP_066534085.1.
- GMP + H2O → Guanosine + Phosphate in the cytosol. Guanosine 5'-monophosphate phosphohydrolase (EC 3.1.3.5), encoded by WP_066539286.1.
- Phosphate + Guanosine ⇌ Guanine + Ribose 1-phosphate in the cytosol. guanosine:phosphate alpha-D-ribosyltransferase (EC 2.4.2.1, 2.4.2.15), encoded by WP_066540266.1.
- PRPP + Guanine → PPi + H+ + GMP in the cytosol. GMP:diphosphate 5-phospho-alpha-D-ribosyltransferase (EC 2.4.2.22, 2.4.2.7, 2.4.2.8), encoded by WP_236757112.1.
- ATP + H+ + GMP ⇌ ADP + GDP in the cytosol. ATP:GMP phosphotransferase (EC 2.7.4.8), encoded by WP_066534131.1.
- Phosphate + Deoxyguanosine ⇌ Guanine + deoxyribose-1-phosphate in the cytosol. Deoxyguanosine:orthophosphate ribosyltransferase (EC 2.4.2.1, 2.4.2.4), encoded by WP_066540266.1.
- H2O + Guanosine ⇌ D-Ribose + Guanine in the cytosol. Guanosine ribohydrolase (EC 3.2.2.1, 3.2.2.8), encoded by WP_066540325.1.
- Xanthosine + H2O ⇌ D-Ribose + XAN in the cytosol. Xanthosine ribohydrolase (EC 3.2.2.1, 3.2.2.8), encoded by WP_066540325.1.
- H2O + Inosine ⇌ D-Ribose + HYXN in the cytosol. Inosine ribohydrolase (EC 3.2.2.1, 3.2.2.2, 3.2.2.8), encoded by WP_066540325.1.
- PRPP + HYXN → IMP + PPi + H+ in the cytosol. IMP:diphosphate phospho-D-ribosyltransferase (EC 2.4.2.8), encoded by WP_236757112.1.
- GTP + L-Aspartate + IMP → Phosphate + GDP + 2 H+ + Adenylosuccinate in the cytosol. IMP:L-aspartate ligase (GDP-forming) (EC 6.3.4.4), encoded by WP_066539462.1.
- Adenylosuccinate ⇌ Fumarate + AMP in the cytosol. N6-(1,2-dicarboxyethyl)AMP AMP-lyase (fumarate-forming) (EC 4.3.2.2), encoded by WP_066539460.1 or WP_066539460.1.
- SAICAR ⇌ H+ + Fumarate + AICAR in the cytosol. 1-(5'-Phosphoribosyl)-5-amino-4-(N-succinocarboxamide)-imidazole AMP-lyase (EC 4.3.2.2), encoded by WP_066539460.1.
- AICAR + PPi + H+ ⇌ 5-Amino-4-imidazolecarboxyamide + PRPP in the cytosol. 1-(5'-Phosphoribosyl)-5-amino-4-imidazolecarboxamide:pyrophosphate phosphoribosyltransferase (EC 2.4.2.7), encoded by WP_066537424.1.
- PRPP + Adenine → PPi + AMP + H+ in the cytosol. AMP:diphosphate phospho-D-ribosyltransferase (EC 2.4.2.7, 2.4.2.8), encoded by WP_066537424.1.
- H2O + L-Glutamine + PRPP → 5-Phosphoribosylamine + PPi + L-Glutamate + H+ in the cytosol. 5-phosphoribosylamine:diphosphate phospho-alpha-D-ribosyltransferase (glutamate-amidating) (EC 2.4.2.14), encoded by WP_066539853.1 or WP_066534743.1.
- ATP + Glycine + 5-Phosphoribosylamine → ADP + Phosphate + H+ + GAR in the cytosol. 5-Phospho-D-ribosylamine:glycine ligase (ADP-forming) (EC 6.3.4.13), encoded by WP_066540672.1.
- 10-Formyltetrahydrofolate + GAR ⇌ H+ + Tetrahydrofolate + N-Formyl-GAR in the cytosol. 10-Formyltetrahydrofolate:5'-phosphoribosylglycinamide formyltransferase (EC 2.1.2.2), encoded by WP_066540681.1.
- 10-Formyltetrahydrofolate + AICAR ⇌ Tetrahydrofolate + FAICAR in the cytosol. 10-Formyltetrahydrofolate:5'-phosphoribosyl-5-amino-4-imidazolecarboxamide formyltransferase (EC 2.1.2.3), encoded by WP_257789576.1.
- H2O + IMP ⇌ FAICAR in the cytosol. IMP 1,2-hydrolase (decyclizing) (EC 2.1.2.3, 3.5.4.10), encoded by WP_066540679.1.
- H2O + ATP + L-Glutamine + N-Formyl-GAR → ADP + Phosphate + L-Glutamate + H+ + 5'-Phosphoribosylformylglycinamidine in the cytosol. 5'-Phosphoribosylformylglycinamide:L-glutamine amido-ligase (ADP-forming) (EC 6.3.5.3), encoded by WP_066537441.1 and WP_066537441.1.
- 5'-Phosphoribosylformylglycinamidine + ATP → AIR + ADP + Phosphate + H+ in the cytosol. 2-(Formamido)-N1-(5-phosphoribosyl)acetamidine cyclo-ligase (ADP-forming) (EC 6.3.3.1), encoded by WP_066540683.1.
- H2O + IMP → Phosphate + Inosine in the cytosol. Inosine 5'-monophosphate phosphohydrolase (EC 3.1.3.5, 3.1.3.99), encoded by WP_066539286.1.
- Phosphate + Inosine ⇌ Ribose 1-phosphate + HYXN in the cytosol. inosine:phosphate alpha-D-ribosyltransferase (EC 2.4.2.1, 2.4.2.15), encoded by WP_066540266.1.
- Deoxyinosine + Phosphate ⇌ HYXN + deoxyribose-1-phosphate in the cytosol. Deoxyinosine:orthophosphate ribosyltransferase (EC 2.4.2.1, 2.4.2.4), encoded by WP_066540266.1.
- Deoxyadenosine + Phosphate ⇌ Adenine + deoxyribose-1-phosphate in the cytosol. Deoxyadenosine:orthophosphate ribosyltransferase (EC 2.4.2.1), encoded by WP_066540266.1.
- Phosphate + Adenosine ⇌ Adenine + Ribose 1-phosphate in the cytosol. Adenosine:phosphate alpha-D-ribosyltransferase (EC 2.4.2.1), encoded by WP_066540266.1.
- Phosphate + Xanthosine ⇌ XAN + Ribose 1-phosphate in the cytosol. Xanthosine:orthophosphate ribosyltransferase (EC 2.4.2.-, 2.4.2.1), encoded by WP_066540266.1.
- H2O + NAD + IMP ⇌ NADH + H+ + XMP in the cytosol. IMP:NAD+ oxidoreductase (EC 1.1.1.205), encoded by WP_066537370.1.
- H2O + XMP → Phosphate + Xanthosine in the cytosol. Xanthosine 5'-phosphate phosphohydrolase (EC 3.1.3.5), encoded by WP_066539286.1.
- cAMP + H2O ⇌ AMP + H+ in the cytosol. Adenosine 3',5'-phosphate 5'-nucleotidohydrolase (EC 3.1.4.17, 3.1.4.53), encoded by WP_207653000.1.
- APS + ATP → 3-phosphoadenylylsulfate + ADP + H+ in the cytosol. ATP:adenylylsulfate 3'-phosphotransferase (EC 2.7.1.25), encoded by WP_066533946.1.
- Guanosine 3',5'-bis(diphosphate) + H2O → GDP + PPi in the cytosol. guanosine-3',5'-bis(diphosphate) 3'-diphosphohydrolase (EC 3.1.7.2), encoded by WP_066536195.1.
- ITP + H2O → PPi + 2 H+ + IMP in the cytosol. Inosine 5'-triphosphate pyrophosphohydrolase (EC 3.6.1.-, 3.6.1.19, 3.6.1.8), encoded by WP_066539174.1.
- ATP + AMP + H+ ⇌ 2 ADP in the cytosol. ATP:AMP phosphotransferase (EC 2.7.4.3), encoded by WP_066537799.1.
- dGMP + H2O → Deoxyguanosine + Phosphate in the cytosol. 2'-Deoxyguanosine 5'-monophosphate phosphohydrolase (EC 3.1.3.5), encoded by WP_066539286.1.
- GTP + trdrd → H2O + dGTP + trdox in the cytosol. 2'-Deoxyguanosine 5'-triphosphate:oxydized-thioredoxin 2'-oxidoreductase (EC 1.17.4.2), encoded by WP_157130683.1 or WP_066539287.1 or WP_066539288.1.
- dGTP + Pyruvate ⇌ dGDP + Phosphoenolpyruvate + H+ in the cytosol. dGTP:pyruvate 2-O-phosphotransferase (EC 2.7.1.40), encoded by WP_066536928.1.
- Pyruvate + dATP ⇌ Phosphoenolpyruvate + H+ + dADP in the cytosol. dATP:pyruvate 2-O-phosphotransferase (EC 2.7.1.40), encoded by WP_066536928.1.
- dAMP + ATP + H+ ⇌ ADP + dADP in the cytosol. ATP:dAMP phosphotransferase (EC 2.7.4.11, 2.7.4.3), encoded by WP_066537799.1.
- ATP + H+ + dGMP ⇌ ADP + dGDP in the cytosol. ATP:(d)GMP phosphotransferase (EC 2.7.4.12, 2.7.4.8), encoded by WP_066534131.1.
- H2O + AMP → Adenosine + Phosphate in the cytosol. Adenosine 5'-monophosphate phosphohydrolase (EC 3.1.3.5), encoded by WP_066539286.1.
- 5-phosphoribosyl-5-carboxyaminoimidazole ⇌ 5'-Phosphoribosyl-4-carboxy-5-aminoimidazole in the cytosol. 5-carboxyamino-1-(5-phospho-D-ribosyl)imidazole carboxymutase (EC 5.4.99.18), encoded by WP_066540690.1.
- 5'-Phosphoribosyl-4-carboxy-5-aminoimidazole + ATP + L-Aspartate → SAICAR + ADP + Phosphate + H+ in the cytosol. 1-(5-Phosphoribosyl)-5-amino-4-carboxyimidazole:L-aspartate ligase (ADP-forming) (EC 6.3.2.6), encoded by WP_066536975.1.
- ADPribose + H2O → AMP + 2 H+ + ribose-5-phosphate in the cytosol. ADPribose ribophosphohydrolase (EC 3.6.1.-, 3.6.1.13, 3.6.1.21), encoded by WP_066537300.1.
- Pyruvate + GTP → GDP + Phosphoenolpyruvate + H+ in the cytosol. GTP:pyruvate 2-O-phosphotransferase (EC 2.7.1.40), encoded by WP_066536928.1.
- ATP + GTP → Guanosine 5'-triphosphate,3'-diphosphate + AMP + 2 H+ in the cytosol. ATP:GTP 3'-diphosphotransferase (EC 2.7.6.5), encoded by WP_066536195.1.
- H2O + GTP → Phosphate + GDP + H+ in the cytosol. GTP phosphohydrolase (vesicle-releasing) (EC 3.6.1.15, 3.6.1.5, 3.6.5.1), encoded by WP_236757206.1 or WP_066537449.1 or WP_066536075.1.
- H2O + dAMP → Phosphate + Deoxyadenosine in the cytosol. 2'-Deoxyadenosine 5'-monophosphate phosphohydrolase (EC 3.1.3.5), encoded by WP_066539286.1.
- GDP + trdrd → H2O + dGDP + trdox in the cytosol. 2'-Deoxyguanosine 5'-diphosphate:oxidized-thioredoxin 2'-oxidoreductase (EC 1.17.4.1), encoded by WP_066537114.1.
- dITP + H2O → dIMP + PPi + 2 H+ in the cytosol. 2'-Deoxyinosine-5'-triphosphate pyrophosphohydrolase (EC 3.6.1.-, 3.6.1.19), encoded by WP_066539174.1.
- ATP + trdrd → H2O + dATP + trdox in the cytosol. 2'-Deoxyadenosine 5'-triphosphate:oxydized-thioredoxin 2'-oxidoreductase (EC 1.17.4.2), encoded by WP_157130683.1 or WP_066539287.1 or WP_066539288.1.
- 5-Hydroxy-2-oxo-4-ureido-2,5-dihydro-1H-imidazole-5-carboxylate → (R)-Allantoin + CO2 in the cytosol. rxn04457, no gene assigned.
- ATP + GDP → ADP + GTP in the cytosol. ATP:GDP phosphotransferase (EC 2.7.4.6), no gene assigned.